1950234.0 (lanl/friendlyNets): Exchange and demand reactions
Organism: Caryophanales bacterium UBA1106
79 reactions.

Boundary reactions, extracellular space, both ways: Galactose; Pb; L-alanylglycine; ala-L-Thr-L; ala-L-glu-L; Cd2+; Cbl; Cu2+; Cys-Gly; H+; K+; Gly-Met; Phosphate; L-Methionine; ala-L-asp-L; Gly-Phe; Spermidine; Gly-Cys; Putrescine; Gly-Gln; Vitamin B12r; Fe2+; Maltose; Gly-Tyr; Na+; Phosphonate; Hg2+; Ala-Leu; gly-asp-L; gly-pro-L; Gly-Leu; BIOT; Vitamin B12; gly-glu-L; Ala-Gln; Uracil; met-L-ala-L; gly-asn-L; Ala-His; Calomide; Ala-Ala; H2O; Mg; fe3; CO2.
Boundary reactions, cytosol, leaves the system: Biomass; glycogen(n-1); S-Adenosyl-4-methylthio-2-oxobutanoate.
Boundary reactions, extracellular space, enters the system: L-Lysine; NADP; Thiamin; Mn2+; Deoxyadenosine; Folate; Myristic acid; Riboflavin; Chorismate; L-Tryptophan; AMP; Adenosine; Glycerol; GSH; Thymidine; meso-2,6-Diaminopimelate; Zn2+; Co2+; Ca2+; CoA; 8-Amino-7-oxononanoate; Heme; ddca; Cl-; L-Isoleucine; L-Valine; L-Arginine; S-Adenosyl-L-methionine; Deoxyinosine; 1,2-Diacyl-sn-glycerol dioctadecanoyl.
Boundary reactions, extracellular space, leaves the system: 7-8-Diaminononanoate.